One subsystem of iRS605_fixed (opencobra/m_model_collection), a genome-scale metabolic model of an organism or community that the file does not name: 26 reactions.
The model file names no subsystems; reactions are grouped by the subsystem or pathway that their identifiers have in BiGG, VMH, KEGG or MetaCyc, so a group may be only a fragment of its pathway.

- Acetaldehyde [extracellular space] ⇌ Acetaldehyde [cytosol]. acetaldehyde reversible transport, no gene assigned.
- L-Arginine [extracellular space] + H+ [extracellular space] → L-Arginine [cytosol] + H+ [cytosol]. L-arginine transport in via proton symport, no gene assigned.
- L-Aspartate [extracellular space] + H+ [extracellular space] → H+ [cytosol] + L-Aspartate [cytosol]. L-aspartate transport in via proton symport, no gene assigned.
- ATP [cytosol] + H2O [cytosol] + Cob(I)alamin [extracellular space] → ADP [cytosol] + Cob(I)alamin [cytosol] + H+ [cytosol] + Phosphate [cytosol]. Cob(1)alamin transport via ABC system (EC 3.6.3.33), no gene assigned.
- CO2 [extracellular space] ⇌ CO2 [cytosol]. CO2 transport out via diffusion, no gene assigned.
- Deoxyadenosine [extracellular space] + H+ [extracellular space] → H+ [cytosol] + Deoxyadenosine [cytosol]. deoxyadenosine transport in via proton symport, no gene assigned.
- Deoxycytidine [extracellular space] + H+ [extracellular space] → H+ [cytosol] + Deoxycytidine [cytosol]. deoxycytidine transport in via proton symport, no gene assigned.
- Deoxyuridine [extracellular space] + H+ [extracellular space] → Deoxyuridine [cytosol] + H+ [cytosol]. deoxyuridine transport in via proton symport, no gene assigned.
- D-Fructose [extracellular space] + H+ [extracellular space] → D-Fructose [cytosol] + H+ [cytosol]. D-fructose transport in via proton symport, no gene assigned.
- L-Fucose [extracellular space] + H+ [extracellular space] ⇌ L-Fucose [cytosol] + H+ [cytosol]. L-fucose transport via proton symport, no gene assigned.
- D-Glucarate [extracellular space] + H+ [extracellular space] → D-Glucarate [cytosol] + H+ [cytosol]. glucarate transport in via proton symport, no gene assigned.
- D-Glucose [extracellular space] + H+ [extracellular space] → H+ [cytosol] + D-Glucose [cytosol]. D-glucose transport in via proton symport, no gene assigned.
- L-Glutamate [extracellular space] + H+ [extracellular space] ⇌ L-Glutamate [cytosol] + H+ [cytosol]. L-glutamate transport in/out via proton symporter, no gene assigned.
- Guanine [extracellular space] + H+ [extracellular space] → Guanine [cytosol] + H+ [cytosol]. guanine transport in via proton symport, no gene assigned.
- Hypoxanthine [extracellular space] + H+ [extracellular space] → Hypoxanthine [cytosol] + H+ [cytosol]. hypoxanthine transport in via proton symport, no gene assigned.
- L-Lysine [cytosol] + H+ [extracellular space] → L-Lysine [extracellular space] + H+ [cytosol]. L-lysine transport out via proton antiport, no gene assigned.
- H+ [extracellular space] + Sodium [cytosol] → Sodium [extracellular space] + H+ [cytosol]. sodium transport out via proton antiport, no gene assigned.
- Ammonium [extracellular space] ⇌ Ammonium [cytosol]. ammonium transport via diffusion, no gene assigned.
- O2 [extracellular space] ⇌ O2 [cytosol]. O2 transport in via diffusion, no gene assigned.
- L-Phenylalanine [extracellular space] + H+ [extracellular space] → L-Phenylalanine [cytosol] + H+ [cytosol]. L-phenylalanine transport in/out via proton symport, no gene assigned.
- Sodium [extracellular space] + L-Proline [extracellular space] → L-Proline [cytosol] + Sodium [cytosol]. Na+/Proline-L symporter, no gene assigned.
- L-Ornithine [cytosol] + Putrescine [extracellular space] ⇌ L-Ornithine [extracellular space] + Putrescine [cytosol]. putrescine/ornithine antiporter, no gene assigned.
- H+ [extracellular space] + Putrescine [extracellular space] ⇌ Putrescine [cytosol] + H+ [cytosol]. putrescine transport in via proton symport, reversible, no gene assigned.
- H+ [extracellular space] + D-Ribose [extracellular space] → H+ [cytosol] + D-Ribose [cytosol]. ribose transport in via proton symporter, no gene assigned. Closed in the default model.
- Spermidine [cytosol] + H+ [extracellular space] → H+ [cytosol] + Spermidine [extracellular space]. spermidine transport out via proton antiport, no gene assigned.
- Urea [extracellular space] ⇌ Urea [cytosol]. Urea transport via facilitate diffusion, no gene assigned.

Subsystem: Transport, extracellular